Peptidoglycan biosynthesis in Shigella boydii
Subsystem of Shigella boydii CDC 3083-94_GCF_000020185.1.seed (wupeng1998/PEAR), a genome-scale metabolic model of Shigella boydii. It holds 7 reactions and 5 genes.
The model file names no subsystems; reactions are grouped by the subsystem or pathway that their identifiers have in BiGG, VMH, KEGG or MetaCyc, so a group may be only a fragment of its pathway.

- ATP + Ala-Ala + UDP-N-acetylmuramoyl-L-alanyl-gamma-D-glutamyl-L-lysine → ADP + Phosphate + H+ + UDPMurAc(oyl-L-Ala-D-gamma-Glu-L-Lys-D-Ala-D-Ala) in the cytosol. UDP-N-acetylmuramoyl-L-alanyl-D-glutamyl-L-lysine:alanyl-D-alanine (EC 6.3.2.10), encoded by WP_000626688.1.
- Undecaprenylphosphate + UDPMurAc(oyl-L-Ala-D-gamma-Glu-L-Lys-D-Ala-D-Ala) ⇌ UMP + MurAc(oyl-L-Ala-D-gamma-Glu-L-Lys-D-Ala-D-Ala)-diphospho- undecaprenol in the cytosol. UDPMurAc(oyl-L-Ala-D-gamma-Glu-L-Lys-D-Ala-D-Ala):undecaprenyl-phosphate phospho-N-acetylmuramoyl-pentapeptide-transferase (EC 2.7.8.13), encoded by WP_000964131.1.
- Undecaprenylphosphate + UDP-N-acetylmuramoyl-L-alanyl-D-glutamyl-6-carboxy-L-lysyl-D-alanyl- D-alanine ⇌ UMP + Undecaprenyl-diphospho-N-acetylmuramoyl-L-alanyl-D-glutamyl-meso-2-6-diaminopimeloyl-D-alanyl-D-alanine in the cytosol. UDP-N-acetylmuramoyl-L-alanyl-gamma-D-glutamyl-meso-2,6-diaminopimeloyl-D-alanyl-D-alanine:undecaprenyl-phosphate phospho-N-acetylmuramoyl-pentapeptide-transferase (EC 2.7.8.13), encoded by WP_000964131.1.
- UDP-N-acetylglucosamine + Undecaprenyl-diphospho-N-acetylmuramoyl-L-alanyl-D-glutamyl-meso-2-6-diaminopimeloyl-D-alanyl-D-alanine ⇌ UDP + Undecaprenyl-diphospho-N-acetylmuramoyl--N-acetylglucosamine-L-ala-D-glu-meso-2-6-diaminopimeloyl-D-ala-D-ala in the cytosol. UDP-N-acetyl-D-glucosamine:undecaprenyl-diphospho-N-acetylmuramoyl-L-alanyl-gamma-D-glutamyl-meso-2,6-diaminopimeloyl-D-alanyl-D-alanine 4-beta-N-acetylglucosaminlytransferase (EC 2.4.1.227), encoded by WP_000016552.1.
- UDP-N-acetylglucosamine + MurAc(oyl-L-Ala-D-gamma-Glu-L-Lys-D-Ala-D-Ala)-diphospho- undecaprenol ⇌ UDP + Undecaprenyl-diphospho-N-acetylmuramoyl-(N-acetylglucosamine)-L-alanyl-gamma-D-glutamyl-L-lysyl-D-alanyl-D-alanine in the cytosol. UDP-N-acetyl-D-glucosamine:N-acetyl-alpha-D-muramyl(oyl-L-Ala-gamma-D-Glu-L-Lys-D-Ala-D-Ala)-diphosphoundecaprenol 4-beta-N-acetylglucosaminlytransferase (EC 2.4.1.227), encoded by WP_000016552.1.
- ATP + NH3 + Undecaprenyl-diphospho-N-acetylmuramoyl-(N-acetylglucosamine)-L-alanyl-gamma-D-glutamyl-L-lysyl-D-alanyl-D-alanine → ADP + Phosphate + H+ + Undecaprenyl-diphospho-N-acetylmuramoyl-(N-acetylglucosamine)-L-alanyl-D-isoglutaminyl-L-lysyl-D-alanyl-D-alanine in the cytosol. Undecaprenyl-diphospho-N-acetylmuramoyl-(N-acetylglucosamine)-L-alanyl-gamma-D-glutamyl-L-lysyl-D-alanyl-D-alanine:ammonia ligase (ADP-forming) (EC 6.3.5.-), encoded by WP_001271717.1.
- H2O + Bactoprenyl diphosphate → Phosphate + 2 H+ + Undecaprenylphosphate in the cytosol. Undecaprenyl-diphosphate phosphohydrolase (EC 3.6.1.27), encoded by WP_001305111.1.

Genes: WP_000016552.1, WP_000964131.1, WP_001271717.1, WP_000626688.1, WP_001305111.1